One subsystem of filtered-Reactions.tbl (DriesClose/Validation-PaRMMoSaHN), a genome-scale metabolic model of an organism or community that the file does not name: 5 reactions and 3 genes.

1. D-Mannitol-1-phosphate:NAD+ 5-oxidoreductase, EC 1.1.1.17
   NAD + D-mannitol-1-phosphate <=> H+ + NADH + D-fructose-6-phosphate  (cytosol)
   Genes: MAHDIM_00590

2. ATP:D-fructose 6-phosphotransferase, EC 2.7.1.4
   ATP + D-Fructose => H+ + ADP + D-fructose-6-phosphate  (cytosol)
   Genes: MAHDIM_03950 or MAHDIM_08080

3. ATP:D-fructose 6-phosphotransferase, EC 2.7.1.4
   ATP + D-Fructose => H+ + ADP + 6-O-phosphonato-beta-D-fructofuranose  (cytosol)
   Genes: MAHDIM_03950 or MAHDIM_08080

4. D-Mannitol-1-phosphate:NAD+ 5-oxidoreductase, EC 1.1.1.17
   NAD + D-mannitol-1-phosphate <=> H+ + NADH + 6-O-phosphonato-beta-D-fructofuranose  (cytosol)
   Genes: MAHDIM_00590

5. ATP:D-fructose 6-phosphotransferase, EC 2.7.1.4
   ATP + FRUCTOSE => H+ + ADP + 6-O-phosphonato-beta-D-fructofuranose  (cytosol)
   Genes: MAHDIM_03950 or MAHDIM_08080

Genes: MAHDIM_00590, MAHDIM_03950, MAHDIM_08080

Subsystem: mannitol cycle